Steroid degradation in Oceanobacillus iheyensis (strain DSM 14371 / JCM 11309 / KCTC 3954 / HTE831)
Subsystem of Path2Models BMID000000140935, a genome-scale metabolic model of Oceanobacillus iheyensis (strain DSM 14371 / JCM 11309 / KCTC 3954 / HTE831). It holds 7 reactions and 2 genes.
The model assigns no subsystems; reactions are grouped by the KEGG pathway of their KEGG reaction, so a group may be only a fragment of its pathway. Arrows are two-way because the pipeline did not curate directions.

- androstenedione <=> 5-androstene-3,17-dione in the intracellular. 5-androstene-3,17-dione delta5-delta4-isomerase (EC 5.3.3.1), encoded by OB0288 or MetaCyc_GI2A_331_MONOMER. KEGG R09955.
- H2O + 3-Hydroxy-5,9,17-trioxo-4,5:9,10-disecoandrosta-1(10),2-dien-4-oate <=> H(+) + 2-Hydroxy-cis-hex-2,4-dienoate + 9,17-dioxo-1,2,3,4,10,19-hexanorandrostan-5-oate in the intracellular. 4,5:9,10-diseco-3-hydroxy-5,9,17-trioxoandrosta-1(10),2-diene-4-oate hydrolase ( (2Z,4Z)-2-hydroxyhexa-2,4-dienoate-forming) (EC 3.7.1.17), no gene assigned. KEGG R09883.
- H(+) + 3-Hydroxy-5,9,17-trioxo-4,5:9,10-disecoandrosta-1(10),2-dien-4-oate <=> 3,4-dihydroxy-9,10-secoandrosta-1,3,5(10)-triene-9,17-dione + dioxygen in the intracellular. 3,4-Dihydroxy-9,10-secoandrosta-1,3,5(10)-triene-9,17-dione:oxygen 4,5-oxidoreductase (decyclizing) (EC 1.13.11.25), no gene assigned. KEGG R04597.
- H(+) + H2O + 3,4-dihydroxy-9,10-secoandrosta-1,3,5(10)-triene-9,17-dione + flavin mononucleotide <=> FMNH2 + dioxygen + 3-hydroxy-9,10-secoandrosta-1,3,5(10)-triene-9,17-dione in the intracellular. 3-hydroxy-9,10-secoandrosta-1,3,5(10)-triene-9,17-dione,FMNH2:oxygen oxidoreductase (EC 1.14.14.12), no gene assigned. KEGG R09819.
- 3-hydroxy-9,10-secoandrosta-1,3,5(10)-triene-9,17-dione <=> 9alpha-hydroxyandrosta-1,4-diene-3,17-dione in the intracellular. R09885, no gene assigned. KEGG R09885.
- H2O + 9alpha-hydroxyandrosta-1,4-diene-3,17-dione + NAD(+) <=> H(+) + NADH(2-) + androsta-1,4-diene-3,17-dione + dioxygen in the intracellular. androsta-1,4-diene-3,17-dione,NADH:oxygen oxidoreductase (9alpha-hydroxylating) (EC 1.14.13.142), no gene assigned. KEGG R09860.
- androstenedione + an oxidized electron acceptor <=> AH2 + androsta-1,4-diene-3,17-dione in the intracellular. androstenedione:acceptor Delta1-oxidoreductase (EC 1.3.99.4), no gene assigned. KEGG R09884.